One subsystem of ijo1366_netrxn_irreversible2 (dmccloskey/SBaaS), a genome-scale metabolic model of Escherichia coli str. K-12 substr. MG1655: 34 reactions and 51 genes.

reaction | equation | compartment | EC | gene rule | PMID
ATP synthase (four protons for one ATP) (periplasm) | 4 H+ [periplasm] + Phosphate [cytoplasm] + ADP [cytoplasm] → 3 H+ [cytoplasm] + H2O [cytoplasm] + ATP [cytoplasm] | several | 3.6.3.14 | ((atpF [b3736] and atpE [b3737] and atpB [b3738]) and (atpC [b3731] and atpD [b3732] and atpG [b3733] and atpA [b3734] and atpH [b3735]) and atpI [b3739]) or ((atpF [b3736] and atpE [b3737] and atpB [b3738]) and (atpC [b3731] and atpD [b3732] and atpG [b3733] and atpA [b3734] and atpH [b3735])) | -
cytochrome oxidase bd (ubiquinol-8: 2 protons) (periplasm) | 2 H+ [cytoplasm] + 0.5 O2 [cytoplasm] + Ubiquinol-8 [cytoplasm] → 2 H+ [periplasm] + Ubiquinone-8 [cytoplasm] + H2O [cytoplasm] | several | - | (appC [b0978] and appB [b0979]) or (cydA [b0733] and cydB [b0734]) | -
cytochrome oxidase bo3 (ubiquinol-8: 4 protons) (periplasm) | 4 H+ [cytoplasm] + 0.5 O2 [cytoplasm] + Ubiquinol-8 [cytoplasm] → 4 H+ [periplasm] + Ubiquinone-8 [cytoplasm] + H2O [cytoplasm] | several | - | cyoD [b0429] and cyoC [b0430] and cyoB [b0431] and cyoA [b0432] | -
glycerol-3-phosphate dehydrogenase (ubiquinone-8) | Ubiquinone-8 + Glycerol 3-phosphate → Ubiquinol-8 + Dihydroxyacetone phosphate | cytoplasm | - | (glpA [b2241] and glpB [b2242] and glpC [b2243]) or glpD [b3426] | -
glycerol-3-phosphate dehydrogenase (demethylmenaquinone-8) | Glycerol 3-phosphate + 2-Demethylmenaquinone 8 → Dihydroxyacetone phosphate + 2-Demethylmenaquinol 8 | cytoplasm | 1.1.99.5 | glpA [b2241] and glpB [b2242] and glpC [b2243] | -
D-lactate dehydrogenase | Ubiquinone-8 + D-Lactate → Pyruvate + Ubiquinol-8 | cytoplasm | - | dld [b2133] | -
pyruvate oxidase | Pyruvate + Ubiquinone-8 + H2O → Acetate + CO2 + Ubiquinol-8 | cytoplasm | - | poxB [b0871] | -
NADH dehydrogenase (ubiquinone-8 & 3 protons) (periplasm) | 4 H+ [cytoplasm] + Ubiquinone-8 [cytoplasm] + NADH [cytoplasm] → 3 H+ [periplasm] + Ubiquinol-8 [cytoplasm] + NAD+ [cytoplasm] | several | 1.6.5.3 | nuoN [b2276] and nuoM [b2277] and nuoL [b2278] and nuoK [b2279] and nuoJ [b2280] and nuoI [b2281] and nuoH [b2282] and nuoG [b2283] and nuoF [b2284] and nuoE [b2285] and nuoC [b2286] and nuoB [b2287] and nuoA [b2288] | -
NADH dehydrogenase (demethylmenaquinone-8 & 3 protons) (periplasm) | 4 H+ [cytoplasm] + NADH [cytoplasm] + 2-Demethylmenaquinone 8 [cytoplasm] → 3 H+ [periplasm] + NAD+ [cytoplasm] + 2-Demethylmenaquinol 8 [cytoplasm] | several | 1.6.5.3 | nuoN [b2276] and nuoM [b2277] and nuoL [b2278] and nuoK [b2279] and nuoJ [b2280] and nuoI [b2281] and nuoH [b2282] and nuoG [b2283] and nuoF [b2284] and nuoE [b2285] and nuoC [b2286] and nuoB [b2287] and nuoA [b2288] | -
NADH dehydrogenase (ubiquinone-8 ) | H+ + Ubiquinone-8 + NADH → Ubiquinol-8 + NAD+ | cytoplasm | - | ndh [b1109] | -
NADH dehydrogenase (demethylmenaquinone-8 & 0 protons) | H+ + NADH + 2-Demethylmenaquinone 8 → NAD+ + 2-Demethylmenaquinol 8 | cytoplasm | - | ndh [b1109] | -
NADPH Quinone Reductase (Ubiquinone-8) | H+ + NADPH + Ubiquinone-8 → Ubiquinol-8 + NADP+ | cytoplasm | - | mdaB [b3028] | -
NADPH Quinone Reductase (2-Demethylmenaquinone-8) | H+ + NADPH + 2-Demethylmenaquinone 8 → NADP+ + 2-Demethylmenaquinol 8 | cytoplasm | - | mdaB [b3028] | -
NAD transhydrogenase | NAD+ + NADPH → NADP+ + NADH | cytoplasm | 1.6.1.1, 1.6.1.2, 1.6.1.3 | sthA [b3962] or (pntB [b1602] and pntA [b1603]) | -
polyphosphate kinase | Diphosphate + ATP → ADP + Inorganic triphosphate | cytoplasm | - | ppk [b2501] | -
PPK2r_reverse | ADP + Inorganic triphosphate → Diphosphate + ATP | cytoplasm | - | ppk [b2501] | -
polyphosphate kinase | Phosphate + ATP → Diphosphate + ADP | cytoplasm | - | ppk [b2501] | -
succinate dehydrogenase (irreversible) | Ubiquinone-8 + Succinate → Fumarate + Ubiquinol-8 | cytoplasm | - | sdhC [b0721] and sdhD [b0722] and sdhA [b0723] and sdhB [b0724] | -
NAD(P) transhydrogenase (periplasm) | 2 H+ [periplasm] + NADP+ [cytoplasm] + NADH [cytoplasm] → 2 H+ [cytoplasm] + NAD+ [cytoplasm] + NADPH [cytoplasm] | several | 1.6.1.1 | pntB [b1602] and pntA [b1603] | -
thioredoxin reductase (NADPH) | H+ + NADPH + Oxidized thioredoxin → NADP+ + Reduced thioredoxin | cytoplasm | 1.6.4.5, 1.8.1.9 | (trxA [b3781] and trxB [b0888]) or (trxB [b0888] and trxC [b2582]) | -
PPKr_reverse | Diphosphate + ADP → Phosphate + ATP | cytoplasm | - | ppk [b2501] | -
gamma-butyrobetainyl-CoA: carnitine CoA transferase | L-Carnitine + gamma-butyrobetainyl-CoA → L-Carnitinyl-CoA + gamma-butyrobetaine | cytoplasm | 2.8.3.21 | caiB [b0038] | -
carnitine-CoA racemase | L-Carnitinyl-CoA → D-carnitinyl-CoA | cytoplasm | 5.1.1 | caiD [b0036] | -
CRNCAR_reverse | D-carnitinyl-CoA → L-Carnitinyl-CoA | cytoplasm | - | caiD [b0036] | -
Carnityl-CoA dehydratse | L-Carnitinyl-CoA → crotonobetainyl-CoA + H2O | cytoplasm | 4.2.1.149 | caiD [b0036] | -
crotonobetainyl-CoA: carnitine CoA transferase | L-Carnitine + crotonobetainyl-CoA → crotonobetaine + L-Carnitinyl-CoA | cytoplasm | 2.8.3.21 | caiB [b0038] | -
CRNBTCT_reverse | gamma-butyrobetaine + L-Carnitinyl-CoA → gamma-butyrobetainyl-CoA + L-Carnitine | cytoplasm | - | caiB [b0038] | -
CRNCBCT_reverse | crotonobetaine + L-Carnitinyl-CoA → L-Carnitine + crotonobetainyl-CoA | cytoplasm | - | caiB [b0038] | -
CRNCDH_reverse | H2O + crotonobetainyl-CoA → L-Carnitinyl-CoA | cytoplasm | - | caiD [b0036] | -
cytochrome oxidase bd (menaquinol-8: 2 protons) (periplasm) | 2 H+ [cytoplasm] + 0.5 O2 [cytoplasm] + Menaquinol 8 [cytoplasm] → 2 H+ [periplasm] + H2O [cytoplasm] + Menaquinone 8 [cytoplasm] | several | - | appC [b0978] and appB [b0979] | -
glycerol-3-phosphate dehydrogenase (menaquinone-8) | Glycerol 3-phosphate + Menaquinone 8 → Menaquinol 8 + Dihydroxyacetone phosphate | cytoplasm | - | glpA [b2241] and glpB [b2242] and glpC [b2243] | -
NADH dehydrogenase (menaquinone-8 & 0 protons) | H+ + Menaquinone 8 + NADH → Menaquinol 8 + NAD+ | cytoplasm | - | ndh [b1109] | -
NADH dehydrogenase (menaquinone-8 & 3 protons) (periplasm) | 4 H+ [cytoplasm] + Menaquinone 8 [cytoplasm] + NADH [cytoplasm] → 3 H+ [periplasm] + Menaquinol 8 [cytoplasm] + NAD+ [cytoplasm] | several | 1.6.5.3 | nuoN [b2276] and nuoM [b2277] and nuoL [b2278] and nuoK [b2279] and nuoJ [b2280] and nuoI [b2281] and nuoH [b2282] and nuoG [b2283] and nuoF [b2284] and nuoE [b2285] and nuoC [b2286] and nuoB [b2287] and nuoA [b2288] | -
NADPH Quinone Reductase (Menaquinone-8) | H+ + NADPH + Menaquinone 8 → Menaquinol 8 + NADP+ | cytoplasm | - | mdaB [b3028] | -

Subsystem: Oxidative Phosphorylation